Pyrimidine catabolism in Helicobacter pylori B8
Subsystem of AGORA2 Helicobacter pylori B8, a genome-scale metabolic model of Helicobacter pylori B8, version 2.01. It holds 7 reactions and 6 genes.
Reactions are grouped by the subsystem they have in other AGORA2 strains.

- 2-Deoxy-5-hydroxymethylcytidine-5-diphosphate + ATP <-> 2-Deoxy-5-hydroxymethylcytidine-5-triphosphate + ADP in the cytoplasm. ATP:2-deoxy-5-hydroxymethylcytidine-5-diphosphate phosphotransferase, encoded by WP_000813741.1.
- Cytidine + H2O + H+ -> Ammonium + Uridine in the cytoplasm. Cytidine Deaminase (EC 3.5.4.5), encoded by HPB8_RS03680.
- Deoxycytidine + H2O + H+ -> Deoxyuridine + Ammonium in the cytoplasm. Deoxycytidine Deaminase (EC 3.5.4.5), encoded by HPB8_RS03680.
- dUTP + H2O -> dUMP + H+ + Diphosphate in the cytoplasm. DUTP Diphosphatase (EC 3.6.1.-, 3.6.1.23, 3.6.1.9), encoded by HPB8_RS05095 or WP_000694179.1.
- dUMP + H2O -> Deoxyuridine + phosphate in the cytoplasm. 5-Nucleotidase (dUMP) (EC 3.1.3.5, 3.1.3.89), encoded by HPB8_RS02950.
- 5,6-dihydrouracil + NAD+ -> H+ + NADH + uracil in the cytoplasm. 5, 6-Dihydrouracil:NAD+ Oxidoreductase (EC 1.3.1.1), encoded by WP_000643518.1.
- H+ + NADH + Thymine -> 5,6-dihydrothymine + NAD+ in the cytoplasm. 5, 6-Dihydrothymine:NAD+ Oxidoreductase (EC 1.3.1.1), encoded by WP_000643518.1.

Genes: WP_000813741.1, HPB8_RS03680, HPB8_RS05095, WP_000694179.1, HPB8_RS02950, WP_000643518.1